Pentose phosphate pathway in Enterococcus sp. FDAARGOS_553
Subsystem of 2420313.3 (emmamglass/PATHGENN), a genome-scale metabolic model of Enterococcus sp. FDAARGOS_553. It holds 21 reactions and 40 genes.
The model file names no subsystems; reactions are grouped by the subsystem or pathway that their identifiers have in BiGG, VMH, KEGG or MetaCyc, so a group may be only a fragment of its pathway.
Identifiers like mbj:KQ51_01759 are KEGG genes, often of other species, which seem to stand in for this genome's matching genes.

reaction | equation | compartment | EC | gene rule | PMID
rxn33469_c: Ribokinase | D-Ribose + ATP <=> ADP + ribose-5-phosphate + H+ | cytosol | 2.7.1.15 | mbj:KQ51_01759 or ega:AL523_01305 or prag:EKN56_09695 or dfn:CVE23_20655 or pcib:F9282_09580 | -
rxn38273_c: 5-phosphoribose pyrophosphorylase | ATP + ribose-5-phosphate <=> AMP + H+ + PRPP | cytosol | 2.7.6.1 | ega:AL523_04715 or ecas:ECBG_02337 | -
rxn38284_c: 5-phosphoribose isomerase | ribose-5-phosphate <=> D-Ribulose5-phosphate | cytosol | 5.3.1.6 | ecas:ECBG_01379 | -
rxn28146_c: Erythrose-4-Phosphate Epimerase | D-Ribulose5-phosphate <=> D-Xylulose5-phosphate | cytosol | 5.1.3.1 | ecas:ECBG_02953 or cml:BN424_1535 | -
rxn01187_c: D-Xylulose 5-Phosphate D-Glyceraldehyde-3-Phosphate-Lyase (Adding Phosphate; Acetyl-Phosphate-Forming) | Phosphate + D-Xylulose5-phosphate => H2O + Glyceraldehyde3-phosphate + Acetylphosphate | cytosol | 4.1.2.22, 4.1.2.9 | ecas:ECBG_01553 | -
rxn03884_c: 2-Dehydro-3-Deoxy-D-Gluconate-6-Phosphate D-Glyceraldehyde-3-Phosphate-Lyase | 2-Keto-3-deoxy-6-phosphogluconate <=> Pyruvate + Glyceraldehyde3-phosphate | cytosol | 4.1.2.-, 4.1.2.14 | fmo:C4N19_01595 or ciu:G4D55_00855 or str:Sterm_3865 or egv:EGCR1_15045 or ega:AL523_11640 or crn:CAR_c23550 or ega:AL523_01440 | -
rxn34273_c: Transketolase | alpha-D-Ribose 5-phosphate + D-Xylulose5-phosphate <=> Sedoheptulose7-phosphate + Glyceraldehyde3-phosphate | cytosol | 2.2.1.1 | apv:Apar_0129 or ega:AL523_13285 | -
rxn27536_c: D-Fructose 6-phosphate:D-glyceraldehyde-3-phosphate glycolaldehyde transferase | D-Xylulose5-phosphate + D-Erythrose4-phosphate <=> Glyceraldehyde3-phosphate + 6-O-phosphonato-beta-D-fructofuranose | cytosol | 2.2.1.1 | apv:Apar_0129 or ega:AL523_13285 | -
rxn00784_c: 2-Deoxy-D-Ribose-5-Phosphate Acetaldehyde-Lyase (D-Glyceraldehyde-3-Phosphate-Forming) | deoxyribose-5-phosphate <=> Acetaldehyde + Glyceraldehyde3-phosphate | cytosol | 4.1.2.4 | ecas:ECBG_01365 or esg:EsVE80_03400 | -
rxn16622_c: D-Arabino-Hex-3-Ulose-6-Phosphate Isomerase | D-arabino-6-Phospho-hex-3-ulose <=> 6-O-phosphonato-beta-D-fructofuranose | cytosol | 5.3.1.27 | mdh:AYM39_02475 or mhaz:BHR79_04305 | -
rxn38009_c: Phosphogluconate Dehydrogenase (Decarboxylating) | NADP + 6-Phospho-D-gluconate <=> NADPH + CO2 + D-Ribulose5-phosphate | cytosol | 1.1.1.351, 1.1.1.44 | snu:SPNA45_01674 or ega:AL523_09935 or ega:AL523_01485 | -
rxn34226_c: Gluconokinase | GLCN + ATP <=> 6-Phospho-D-gluconate + ADP + H+ | cytosol | 2.7.1.12 | ecas:ECBG_02089 | -
rxn19018_c: 6-Phosphogluconolactonase | H2O + 6-phospho-D-glucono-1-5-lactone <=> H+ + 6-Phospho-D-gluconate | cytosol | 3.1.1.31 | ecas:ECBG_02426 | -
rxn01109_c: beta-D-Glucose:NADP+ 1-oxoreductase | NADP + beta-D-Glucose <=> Gluconolactone + NADPH + H+ | cytosol | 1.1.1.119, 1.1.1.47 | dmr:Deima_1274 or pig:EGT29_20780 | -
rxn01108_c: beta-D-Glucose:NAD+ 1-oxoreductase | NAD + beta-D-Glucose <=> NADH + H+ + Gluconolactone | cytosol | 1.1.1.118, 1.1.1.47 | dmr:Deima_1274 or pig:EGT29_20780 | -
rxn15220_c: ATP:2-dehydro-3-deoxy-D-gluconate 6-phosphotransferase | ATP + 2-keto-3-deoxygluconate <=> 2-Dehydro-3-deoxy-D-galactonate 6-phosphate + ADP + H+ | cytosol | 2.7.1.45 | ecas:ECBG_02093 or baci:B1NLA3E_21010 or ecas:ECBG_00589 | -
rxn38115_c: 6-phosphoglucose dehydrogenase | NADP + beta-D-Glucose 6-phosphate <=> 6-phospho-D-glucono-1-5-lactone + NADPH + H+ | cytosol | 1.1.1.49 | ega:AL523_09485 | -
rxn27876_c: ATP:(R)-glycerate 2-phosphotransferase | ATP + Glycerate <=> ADP + H+ + 2-Phospho-D-glycerate | cytosol | 2.7.1.-, 2.7.1.165, 2.7.1.31 | ega:AL523_15435 | -
rxn34262_c: Phosphoglucomutase | Ribose 1-phosphate <=> alpha-D-Ribose 5-phosphate | cytosol | 5.4.2.2, 5.4.2.7 | ega:AL523_06315 or salx:SALLE_v1c03860 or esg:EsVE80_00250 or ecas:ECBG_00703 | -
rxn01986_c: 2-Deoxy-D-ribose 1-phosphate 1,5-phosphomutase | deoxyribose-1-phosphate <=> deoxyribose-5-phosphate | cytosol | 5.4.2.7 | ega:AL523_06315 | -
rxn01987_c: Deoxyribokinase | deoxyribose-5-phosphate + ADP + H+ <=> Thyminose + ATP | cytosol | 2.7.1.15 | mbj:KQ51_01759 or ega:AL523_01305 or prag:EKN56_09695 or dfn:CVE23_20655 or pcib:F9282_09580 | -

Genes: mbj:KQ51_01759, ega:AL523_01305, prag:EKN56_09695, dfn:CVE23_20655, pcib:F9282_09580, mdh:AYM39_02475, mhaz:BHR79_04305, ecas:ECBG_02953, cml:BN424_1535, ecas:ECBG_01553, ecas:ECBG_02089, fmo:C4N19_01595, ciu:G4D55_00855, str:Sterm_3865, egv:EGCR1_15045, ega:AL523_11640, crn:CAR_c23550, ega:AL523_01440, dmr:Deima_1274, pig:EGT29_20780, apv:Apar_0129, ega:AL523_13285, ega:AL523_04715, ecas:ECBG_02337, ecas:ECBG_01379, ecas:ECBG_01365, esg:EsVE80_03400, snu:SPNA45_01674, ega:AL523_09935, ega:AL523_01485, ecas:ECBG_02093, baci:B1NLA3E_21010, ecas:ECBG_00589, ega:AL523_09485, ega:AL523_15435, ega:AL523_06315, salx:SALLE_v1c03860, esg:EsVE80_00250, ecas:ECBG_00703, ecas:ECBG_02426